Alanine and Aspartate Metabolism in an organism or community that the file does not name
Subsystem of ModelinRefCondition_btocophe_c (bgoli/cbmpy-dev), a genome-scale metabolic model of an organism or community that the file does not name. It holds 6 reactions.
The model file names no subsystems; reactions are grouped by the subsystem or pathway that their identifiers have in BiGG, VMH, KEGG or MetaCyc, so a group may be only a fragment of its pathway.

1. alanine racemase (ALAR), EC 5.1.1.1
   L-Alanine ⇌ D-Alanine  (cytosol)

2. aspartate-semialdehyde dehydrogenase, irreversible (ASADi)
   H+ + NADPH + 4-Phospho-L-aspartate → NADP+ + Phosphate + L-Aspartate 4-semialdehyde  (cytosol)

3. L-asparaginase (ASNN), EC 3.5.1.1, 3.5.1.38, 3.5.5.4
   H2O + L-Asparagine → L-Aspartate + Ammonium  (cytosol)

4. aspartate transaminase (ASPTA), EC 2.6.1.1
   2-Oxoglutarate + L-Aspartate ⇌ L-Glutamate + Oxaloacetate  (cytosol)

5. L-aspartate oxidase (ASPO1), EC 1.4.3.16, 1.4.3.2
   L-Aspartate + H2O + O2 → Ammonium + Oxaloacetate + Hydrogen peroxide  (cytosol)

6. asparagine synthase (glutamine-hydrolysing) (ASNS1), EC 6.3.5.4
   ATP + H2O + L-Glutamine + L-Aspartate → H+ + Diphosphate + L-Glutamate + AMP + L-Asparagine  (cytosol)